One subsystem of ecModel (SysBioChalmers/EnzymeConstrained_humanModels), a genome-scale metabolic model of Homo sapiens: 387 reactions and 379 genes (part 1 of 2).

reaction | equation | compartment | EC | gene rule | PMID
(No1) | cocaine [cytosol] + H2O [cytosol] + 1.1958e-07 prot_O00748 [extracellular] → benzoate [cytosol] + ecgonine-methyl ester [cytosol] + H+ [cytosol] | several | - | CES2 | -
(No1) | cocaine [endoplasmic reticulum] + H2O [endoplasmic reticulum] + 1.1958e-07 prot_O00748 [extracellular] → benzoate [endoplasmic reticulum] + ecgonine-methyl ester [endoplasmic reticulum] + H+ [endoplasmic reticulum] | several | - | CES2 | -
(arm) | hippurate + SAM → pmet_HMR_9474 | cytosol | - | COMT or LRRC51 or TOMT | -
(No1) | 0.00028058 prot_P21964 [extracellular] + pmet_HMR_9474 [cytosol] → O-methylhippurate [cytosol] + SAH [cytosol] | several | - | COMT | -
(No2) | 0.00028058 prot_Q8WZ04 [extracellular] + pmet_HMR_9474 [cytosol] → O-methylhippurate [cytosol] + SAH [cytosol] | several | - | LRRC51 | -
(arm) | gamma-glutamyl-beta-cyanoalanine + H2O → pmet_HMR_9571 | extracellular | - | GGT1 or GGT7 or GGTLC3 | -
(No1) | 2.4155e-07 prot_P19440 + pmet_HMR_9571 → glutamate + H+ + L-3-cyanoalanine | extracellular | - | GGT1 | -
(arm) | glutamate + 2 H+ + L-3-cyanoalanine → pmet_HMR_9572 | extracellular | - | GGT1 or GGT7 or GGTLC3 | -
(No1) | 2.4155e-07 prot_P19440 + pmet_HMR_9572 → CO2 + gamma-glutamyl-3-aminopropiononitrile + H2O | extracellular | - | GGT1 | -
(No2) | 2.4155e-07 prot_Q9UJ14 + pmet_HMR_9572 → CO2 + gamma-glutamyl-3-aminopropiononitrile + H2O | extracellular | - | GGT7 | -
(No3) | 2.4155e-07 prot_B5MD39 + pmet_HMR_9572 → CO2 + gamma-glutamyl-3-aminopropiononitrile + H2O | extracellular | - | GGTLC3 | -
(No2) | 2.4155e-07 prot_Q9UJ14 + pmet_HMR_9571 → glutamate + H+ + L-3-cyanoalanine | extracellular | - | GGT7 | -
(No3) | 2.4155e-07 prot_B5MD39 + pmet_HMR_9571 → glutamate + H+ + L-3-cyanoalanine | extracellular | - | GGTLC3 | -
HMR_9489 | [phosphorylase A] + 4 H2O → 2 [phosphorylase B] + 4 Pi | cytosol | 3.1.3.17 | - | -
(arm) | 2 [phosphorylase B] + 4 ATP → pmet_HMR_9488 | cytosol | - | PHKA2 or CALM2 or PHKG2 or CALM3 or CALM1 | -
(No1) | pmet_HMR_9488 [cytosol] + 1.1455e-05 prot_P46019 [extracellular] → [phosphorylase A] [cytosol] + 4 ADP [cytosol] | several | - | PHKA2 | -
(No2) | pmet_HMR_9488 [cytosol] + 1.1455e-05 prot_P0DP24 [extracellular] → [phosphorylase A] [cytosol] + 4 ADP [cytosol] | several | - | CALM2 | -
(No3) | pmet_HMR_9488 [cytosol] + 1.1455e-05 prot_P15735 [extracellular] → [phosphorylase A] [cytosol] + 4 ADP [cytosol] | several | - | PHKG2 | -
(No4) | pmet_HMR_9488 [cytosol] + 1.1455e-05 prot_P0DP25 [extracellular] → [phosphorylase A] [cytosol] + 4 ADP [cytosol] | several | - | CALM3 | -
(No5) | pmet_HMR_9488 [cytosol] + 1.1455e-05 prot_P0DP23 [extracellular] → [phosphorylase A] [cytosol] + 4 ADP [cytosol] | several | - | CALM1 | -
HMR_9494 | [myosin light chain]-phosphate + H2O → m00190c + Pi | cytosol | 3.1.3.53 | - | -
(arm) | m00190c + ATP → pmet_HMR_9493 | cytosol | - | MYLK or OBSL1 | -
(No1) | pmet_HMR_9493 [cytosol] + 5.3729e-05 prot_Q15746 [extracellular] → [myosin light chain]-phosphate [cytosol] + ADP [cytosol] | several | - | MYLK | -
(No2) | pmet_HMR_9493 [cytosol] + 5.3729e-05 prot_O75147 [extracellular] → [myosin light chain]-phosphate [cytosol] + ADP [cytosol] | several | - | OBSL1 | -
(arm) | [pyruvate dehydrogenase (acetyl transferring)]-phosphate + H2O → pmet_HMR_9516 | cytosol | - | PDP1 or PDP2 | -
(No1) | pmet_HMR_9516 [cytosol] + 4.8309e-05 prot_Q9P0J1 [extracellular] → [pyruvate dehydrogenase (acetyl transferring)] [cytosol] + Pi [cytosol] | several | - | PDP1 | -
(arm) | [pyruvate dehydrogenase (acetyl transferring)] + ATP → pmet_HMR_9517 | cytosol | - | PDK2 or PDK3 or PDK1 | -
(No1) | pmet_HMR_9517 [cytosol] + 8.8183e-05 prot_Q15119 [extracellular] → [pyruvate dehydrogenase (acetyl transferring)]-phosphate [cytosol] + ADP [cytosol] + H+ [cytosol] | several | - | PDK2 | -
(No2) | pmet_HMR_9517 [cytosol] + 8.8183e-05 prot_Q15120 [extracellular] → [pyruvate dehydrogenase (acetyl transferring)]-phosphate [cytosol] + ADP [cytosol] + H+ [cytosol] | several | - | PDK3 | -
(No3) | pmet_HMR_9517 [cytosol] + 8.8183e-05 prot_Q15118 [extracellular] → [pyruvate dehydrogenase (acetyl transferring)]-phosphate [cytosol] + ADP [cytosol] + H+ [cytosol] | several | - | PDK1 | -
(No2) | pmet_HMR_9516 [cytosol] + 4.8309e-05 prot_Q9P2J9 [extracellular] → [pyruvate dehydrogenase (acetyl transferring)] [cytosol] + Pi [cytosol] | several | - | PDP2 | -
(No1) | GTP [cytosol] + L-hydroxylysine [cytosol] + 0.00019984 prot_A2RU49 [extracellular] → GDP [cytosol] + 5-Phosphonooxy-L-lysine [cytosol] | several | - | HYKK | -
(No1) | H2O [cytosol] + 5-Phosphonooxy-L-lysine [cytosol] + 0.0086806 prot_Q8IUZ5 [extracellular] → 2-aminoadipate 6-semialdehyde [cytosol] + H+ [cytosol] + NH3 [cytosol] + Pi [cytosol] | several | - | PHYKPL | -
(reversible) (No1) | GDP [cytosol] + 5-Phosphonooxy-L-lysine [cytosol] + 2.5253e-06 prot_A2RU49 [extracellular] → GTP [cytosol] + L-hydroxylysine [cytosol] | several | - | HYKK | -
(arm) | [protein] + ATP → pmet_HMR_9577 | cytosol | - | (TGFBR1 and TGFBR2) or (IKBKB and CHUK) or (CSNK2A2 and CSNK2A1) or (CDK8 and CDK19) or (RAF1 and BRAF) or CAMKK1 or PRKAR2B or MAP3K14 or MAP3K9 or MARK4 or CDKL5 or CDK11A or DYRK4 or MAP4K3 or MAP4K5 or CLK1 or PRKCH or VRK2 or MAP2K3 or TRIO or MAPK9 or EIF2AK2 or CDK14 or RIOK2 or CDK17 or WNK1 or HIPK2 or PKN2 or MAP2K4 or SLK or PRKCQ or CDK13 or PRKCZ or ROCK1 or MAPK6 or CSNK2A2 or MAP4K4 or RPS6KA2 or PRKACA or RPS6KA6 or SPEG or MARK2 or STK10 or MAP3K13 or NUAK1 or MARK3 or MAP2K7 or PAK3 or ARAF or MKNK1 or MOK or STK17B or ULK2 or MAP3K4 or MAST2 or EIF2AK1 or NLK or AURKA or MAPKAPK5 or MAP3K20 or MAP3K1 or SRPK1 or CDC7 or MAST3 or MKNK2 or MAPK1 or CDKL1 or VRK1 or RPS6KA5 or SGK2 or STK4 or CSNK2A1 or RIOK3 or PIM2 or CDK16 or STK24 or MAPK3 or SGK3 or RIPK2 or STK3 or DMPK or VRK3 or DYRK1B or AKT2 or PRKD2 or MAST1 or CDK6 or PRKAG2 or LIMK1 or TESK1 or MAPK8 or BMPR1A or MAP3K8 or RPS6KB1 or PRKAR1A or MAPK10 or HIPK3 or CAMKK2 or MAPK14 or STK38 or CILK1 or PRP4K or TTK or CERT1 or CLK4 or CSNK1A1 or PRKAR2A or NEK11 or MAPKAPK3 or ACVR2B or NEK4 or ACVR1 or STK16 or PASK or STK25 or PRKD3 or AAK1 or AKT3 or CDK18 or NEK2 or RPS6KA1 or STK11 or SGK1 or NEK6 or NEK9 or MASTL or ACVR2A or CIT or PKN1 or CDK2 or RIOK1 or GTF2F1 or STK35 or WNK4 or MAP2K2 or DYRK2 or PKMYT1 or EIF2AK4 or PRKCSH or STK33 or PAK4 or MAP3K10 or LATS1 or PRKAB2 or PRKAA1 or DSTYK or DCLK1 or CSNK1G2 or CDK7 or IRAK2 or CAMK1 or ROCK2 or STK26 or TAOK3 or SRPK2 or MAP3K7 or CDK4 or ACVR1B or NEK3 or RPS6KC1 or CDK9 or PRPF4 or PIM1 or RIPK1 or NEK1 or MAP2K5 or ENSG00000137843 or BMP2K or MAP3K12 or ULK3 or PDPK1 or MINK1 or CSNK1D or AKT1 or PLK4 or MAP3K6 or PRKACB or DYRK3 or MAP3K21 or CDC42BPA or CAMK2D or PLK2 or TLK2 or CASK or TAF1 or CAMK2G or PAK1 or ATM or CHEK1 or TAOK2 or LATS2 or CSNK1G3 or NEK7 or UHMK1 or CAMK4 or STK32B or PRKCA or LRRK1 or TNIK or CDK20 or MAPK13 or BUB1B or SMG1 or DYRK1A or PINK1 or PSKH1 or KALRN or PKN3 or BRSK1 or TAOK1 or SIK3 or NEK8 or RPS6KA4 or PRKAA2 or MAPKAPK2 or HIPK1 or STK36 or NUAK2 or PRKCI or SNRK or PRKCD or STK17A or CDK5 or FASTK or MELK or STK32C or ILK or WEE1 or MAPK7 or PLK1 or CDK12 or DAPK3 or ULK4 or MAP4K2 or PBK or MLKL or MAP2K1 or CSNK1G1 or STK32A or BUB1 or MAP3K2 or SIK2 or CDK1 or PRKCE or CDC42BPG or EIF2AK3 or TP53RK or OXSR1 or MAP3K11 or PLK3 or ATR or RPS6KB2 or CLK2 or ULK1 or RPS6KA3 or TSSK6 or ERN1 or GAK or AURKB or CLK3 or PAK2 or LIMK2 or CAMK1D or RIPK4 or TBK1 or CHEK2 or PRKX or IRAK1 or PRKD1 or CDK10 or MAPK11 or BCR or MAPK12 or PRKAR1B or LRRK2 or PIK3R4 or DAPK1 or MAP3K5 or IRAK4 or PIM3 or TLK1 or STK39 or CDC42BPB or MAP3K3 or BMPR2 or WHR1 or CSNK2B or STK38L or CSNK1E or CDK11B or CDK3 or PRKDC or IKBKE | -
(No1) | pmet_HMR_9577 [cytosol] + 2.8058e-05 prot_P36897 [extracellular] + 2.8058e-05 prot_P37173 [extracellular] → ADP [cytosol] + phosphoprotein [cytosol] | several | - | TGFBR1 and TGFBR2 | -
(arm) | H2O + phosphoprotein → pmet_HMR_9578 | cytosol | - | (PPP3CA and PPP3R1) or (PPP2R1A and PPP2CA) or (PPP2CB and PPP2R1A and PPP2R2A) or PPP5C or PHLPP2 or CTDP1 or PPP2R3A or DUSP12 or PHLPP1 or SSH1 or PPM1F or CDKN3 or PPM1A or PPP3CB or DUSP3 or PTPMT1 or DUSP16 or EPM2A or DUSP22 or PPM1G or PPP6C or PPP1R3C or DUSP1 or DUSP4 or PPP3CC or RPAP2 or STYXL1 or ILKAP or PPP2R1B or PPM1B or DUSP5 or DUSP6 or SSH2 or DUSP10 or DUSP11 or CTDSP1 or CTDSPL or PPP4C or PPP2R2B or DUSP23 or SSU72 or DUSP19 or PPM1K or DUSP7 or PPM1M or UBLCP1 or DUSP18 or ENSG00000167393 or PPM1D or PPP1CA or SSH3 or CTDSP2 or PPP1R2 or DUSP8 or PPP1CC or DUSP28 or PPP1CB or PGAM5 or DUSP14 | -
(No1) | pmet_HMR_9578 [cytosol] + 1.634e-06 prot_P63098 [extracellular] + 1.634e-06 prot_Q08209 [extracellular] → [protein] [cytosol] + Pi [cytosol] | several | - | PPP3CA and PPP3R1 | -
(No2) | pmet_HMR_9578 [cytosol] + 1.634e-06 prot_P30153 [extracellular] + 1.634e-06 prot_P67775 [extracellular] → [protein] [cytosol] + Pi [cytosol] | several | - | PPP2R1A and PPP2CA | -
(No3) | pmet_HMR_9578 [cytosol] + 1.634e-06 prot_P30153 [extracellular] + 1.634e-06 prot_P62714 [extracellular] + 1.634e-06 prot_P63151 [extracellular] → [protein] [cytosol] + Pi [cytosol] | several | - | PPP2CB and PPP2R1A and PPP2R2A | -
(No4) | pmet_HMR_9578 [cytosol] + 1.634e-06 prot_P53041 [extracellular] → [protein] [cytosol] + Pi [cytosol] | several | - | PPP5C | -
(No5) | pmet_HMR_9578 [cytosol] + 1.634e-06 prot_Q6ZVD8 [extracellular] → [protein] [cytosol] + Pi [cytosol] | several | - | PHLPP2 | -
(No6) | pmet_HMR_9578 [cytosol] + 1.634e-06 prot_Q9Y5B0 [extracellular] → [protein] [cytosol] + Pi [cytosol] | several | - | CTDP1 | -
(No7) | pmet_HMR_9578 [cytosol] + 2.8607e-07 prot_Q06190 [extracellular] → [protein] [cytosol] + Pi [cytosol] | several | - | PPP2R3A | -
(No8) | 1.0767e-06 prot_Q9UNI6 [extracellular] + pmet_HMR_9578 [cytosol] → [protein] [cytosol] + Pi [cytosol] | several | - | DUSP12 | -
(No9) | pmet_HMR_9578 [cytosol] + 1.634e-06 prot_O60346 [extracellular] → [protein] [cytosol] + Pi [cytosol] | several | - | PHLPP1 | -
(No10) | 1.0767e-06 prot_Q8WYL5 [extracellular] + pmet_HMR_9578 [cytosol] → [protein] [cytosol] + Pi [cytosol] | several | - | SSH1 | -
(No11) | pmet_HMR_9578 [cytosol] + 1.634e-06 prot_P49593 [extracellular] → [protein] [cytosol] + Pi [cytosol] | several | - | PPM1F | -
(No12) | 1.0767e-06 prot_Q16667 [extracellular] + pmet_HMR_9578 [cytosol] → [protein] [cytosol] + Pi [cytosol] | several | - | CDKN3 | -
(No13) | pmet_HMR_9578 [cytosol] + 1.634e-06 prot_P35813 [extracellular] → [protein] [cytosol] + Pi [cytosol] | several | - | PPM1A | -
(No14) | pmet_HMR_9578 [cytosol] + 1.634e-06 prot_P16298 [extracellular] → [protein] [cytosol] + Pi [cytosol] | several | - | PPP3CB | -
(No15) | 1.0767e-06 prot_P51452 [extracellular] + pmet_HMR_9578 [cytosol] → [protein] [cytosol] + Pi [cytosol] | several | - | DUSP3 | -
(No16) | 1.0767e-06 prot_Q8WUK0 [extracellular] + pmet_HMR_9578 [cytosol] → [protein] [cytosol] + Pi [cytosol] | several | - | PTPMT1 | -
(No17) | 1.0767e-06 prot_Q9BY84 [extracellular] + pmet_HMR_9578 [cytosol] → [protein] [cytosol] + Pi [cytosol] | several | - | DUSP16 | -
(No18) | 2.8607e-07 prot_O95278 [extracellular] + pmet_HMR_9578 [cytosol] → [protein] [cytosol] + Pi [cytosol] | several | - | EPM2A | -
(No19) | 1.0767e-06 prot_Q9NRW4 [extracellular] + pmet_HMR_9578 [cytosol] → [protein] [cytosol] + Pi [cytosol] | several | - | DUSP22 | -
(No20) | pmet_HMR_9578 [cytosol] + 1.634e-06 prot_O15355 [extracellular] → [protein] [cytosol] + Pi [cytosol] | several | - | PPM1G | -
(No21) | pmet_HMR_9578 [cytosol] + 1.634e-06 prot_O00743 [extracellular] → [protein] [cytosol] + Pi [cytosol] | several | - | PPP6C | -
(No22) | 2.8607e-07 prot_Q9UQK1 [extracellular] + pmet_HMR_9578 [cytosol] → [protein] [cytosol] + Pi [cytosol] | several | - | PPP1R3C | -
(No23) | 1.0767e-06 prot_P28562 [extracellular] + pmet_HMR_9578 [cytosol] → [protein] [cytosol] + Pi [cytosol] | several | - | DUSP1 | -
(No24) | 1.0767e-06 prot_Q13115 [extracellular] + pmet_HMR_9578 [cytosol] → [protein] [cytosol] + Pi [cytosol] | several | - | DUSP4 | -
(No25) | pmet_HMR_9578 [cytosol] + 1.634e-06 prot_P48454 [extracellular] → [protein] [cytosol] + Pi [cytosol] | several | - | PPP3CC | -
(No26) | pmet_HMR_9578 [cytosol] + 1.634e-06 prot_Q8IXW5 [extracellular] → [protein] [cytosol] + Pi [cytosol] | several | - | RPAP2 | -
(No27) | 2.8607e-07 prot_Q9Y6J8 [extracellular] + pmet_HMR_9578 [cytosol] → [protein] [cytosol] + Pi [cytosol] | several | - | STYXL1 | -
(No28) | pmet_HMR_9578 [cytosol] + 1.634e-06 prot_Q9H0C8 [extracellular] → [protein] [cytosol] + Pi [cytosol] | several | - | ILKAP | -
(No29) | pmet_HMR_9578 [cytosol] + 2.8607e-07 prot_P30154 [extracellular] → [protein] [cytosol] + Pi [cytosol] | several | - | PPP2R1B | -
(No30) | pmet_HMR_9578 [cytosol] + 1.634e-06 prot_O75688 [extracellular] → [protein] [cytosol] + Pi [cytosol] | several | - | PPM1B | -
(No31) | 1.0767e-06 prot_Q16690 [extracellular] + pmet_HMR_9578 [cytosol] → [protein] [cytosol] + Pi [cytosol] | several | - | DUSP5 | -
(No32) | 1.0767e-06 prot_Q16828 [extracellular] + pmet_HMR_9578 [cytosol] → [protein] [cytosol] + Pi [cytosol] | several | - | DUSP6 | -
(No33) | 1.0767e-06 prot_Q76I76 [extracellular] + pmet_HMR_9578 [cytosol] → [protein] [cytosol] + Pi [cytosol] | several | - | SSH2 | -
(No34) | 1.0767e-06 prot_Q9Y6W6 [extracellular] + pmet_HMR_9578 [cytosol] → [protein] [cytosol] + Pi [cytosol] | several | - | DUSP10 | -
(No35) | 2.8607e-07 prot_O75319 [extracellular] + pmet_HMR_9578 [cytosol] → [protein] [cytosol] + Pi [cytosol] | several | - | DUSP11 | -
(No36) | pmet_HMR_9578 [cytosol] + 1.634e-06 prot_Q9GZU7 [extracellular] → [protein] [cytosol] + Pi [cytosol] | several | - | CTDSP1 | -
(No37) | pmet_HMR_9578 [cytosol] + 1.634e-06 prot_O15194 [extracellular] → [protein] [cytosol] + Pi [cytosol] | several | - | CTDSPL | -
(No38) | pmet_HMR_9578 [cytosol] + 1.634e-06 prot_P60510 [extracellular] → [protein] [cytosol] + Pi [cytosol] | several | - | PPP4C | -
(No39) | pmet_HMR_9578 [cytosol] + 2.8607e-07 prot_Q00005 [extracellular] → [protein] [cytosol] + Pi [cytosol] | several | - | PPP2R2B | -
(No40) | 1.0767e-06 prot_Q9BVJ7 [extracellular] + pmet_HMR_9578 [cytosol] → [protein] [cytosol] + Pi [cytosol] | several | - | DUSP23 | -
(No41) | pmet_HMR_9578 [cytosol] + 1.634e-06 prot_Q9NP77 [extracellular] → [protein] [cytosol] + Pi [cytosol] | several | - | SSU72 | -
(No42) | 1.0767e-06 prot_Q8WTR2 [extracellular] + pmet_HMR_9578 [cytosol] → [protein] [cytosol] + Pi [cytosol] | several | - | DUSP19 | -
(No43) | pmet_HMR_9578 [cytosol] + 1.634e-06 prot_Q8N3J5 [extracellular] → [protein] [cytosol] + Pi [cytosol] | several | - | PPM1K | -
(No44) | 1.0767e-06 prot_Q16829 [extracellular] + pmet_HMR_9578 [cytosol] → [protein] [cytosol] + Pi [cytosol] | several | - | DUSP7 | -
(No45) | pmet_HMR_9578 [cytosol] + 1.634e-06 prot_Q96MI6 [extracellular] → [protein] [cytosol] + Pi [cytosol] | several | - | PPM1M | -
(No46) | pmet_HMR_9578 [cytosol] + 1.634e-06 prot_Q8WVY7 [extracellular] → [protein] [cytosol] + Pi [cytosol] | several | - | UBLCP1 | -
(No47) | 1.0767e-06 prot_Q8NEJ0 [extracellular] + pmet_HMR_9578 [cytosol] → [protein] [cytosol] + Pi [cytosol] | several | - | DUSP18 | -
(No48) | pmet_HMR_9578 [cytosol] + 2.8607e-07 prot_Q9Y5P8 [extracellular] → [protein] [cytosol] + Pi [cytosol] | several | - | ENSG00000167393 | -
(No49) | pmet_HMR_9578 [cytosol] + 1.634e-06 prot_O15297 [extracellular] → [protein] [cytosol] + Pi [cytosol] | several | - | PPM1D | -
(No50) | pmet_HMR_9578 [cytosol] + 1.634e-06 prot_P62136 [extracellular] → [protein] [cytosol] + Pi [cytosol] | several | - | PPP1CA | -
(No2) | pmet_HMR_9577 [cytosol] + 2.8058e-05 prot_O14920 [extracellular] + 2.8058e-05 prot_O15111 [extracellular] → ADP [cytosol] + phosphoprotein [cytosol] | several | - | IKBKB and CHUK | -
(No3) | pmet_HMR_9577 [cytosol] + 1.7361 prot_P19784 [extracellular] + 1.7361 prot_P68400 [extracellular] → ADP [cytosol] + phosphoprotein [cytosol] | several | - | CSNK2A2 and CSNK2A1 | -
(No4) | pmet_HMR_9577 [cytosol] + 0.00099206 prot_P49336 [extracellular] + 0.00099206 prot_Q9BWU1 [extracellular] → ADP [cytosol] + phosphoprotein [cytosol] | several | - | CDK8 and CDK19 | -
(No5) | pmet_HMR_9577 [cytosol] + 1.7361 prot_P04049 [extracellular] + 1.7361 prot_P15056 [extracellular] → ADP [cytosol] + phosphoprotein [cytosol] | several | - | RAF1 and BRAF | -
(No6) | pmet_HMR_9577 [cytosol] + 2.8058e-05 prot_Q8N5S9 [extracellular] → ADP [cytosol] + phosphoprotein [cytosol] | several | - | CAMKK1 | -
(No7) | pmet_HMR_9577 [cytosol] + 2.1368e-06 prot_P31323 [extracellular] → ADP [cytosol] + phosphoprotein [cytosol] | several | - | PRKAR2B | -
(No8) | pmet_HMR_9577 [cytosol] + 0.0010684 prot_Q99558 [extracellular] → ADP [cytosol] + phosphoprotein [cytosol] | several | - | MAP3K14 | -
(No9) | pmet_HMR_9577 [cytosol] + 0.0010684 prot_P80192 [extracellular] → ADP [cytosol] + phosphoprotein [cytosol] | several | - | MAP3K9 | -
(No10) | pmet_HMR_9577 [cytosol] + 1.7361 prot_Q96L34 [extracellular] → ADP [cytosol] + phosphoprotein [cytosol] | several | - | MARK4 | -
(No11) | pmet_HMR_9577 [cytosol] + 0.00099206 prot_O76039 [extracellular] → ADP [cytosol] + phosphoprotein [cytosol] | several | - | CDKL5 | -
(No12) | pmet_HMR_9577 [cytosol] + 0.00099206 prot_Q9UQ88 [extracellular] → ADP [cytosol] + phosphoprotein [cytosol] | several | - | CDK11A | -
(No13) | 5.291e-05 prot_Q9NR20 [extracellular] + pmet_HMR_9577 [cytosol] → ADP [cytosol] + phosphoprotein [cytosol] | several | - | DYRK4 | -
(No14) | pmet_HMR_9577 [cytosol] + 1.7361 prot_Q8IVH8 [extracellular] → ADP [cytosol] + phosphoprotein [cytosol] | several | - | MAP4K3 | -
(No15) | pmet_HMR_9577 [cytosol] + 1.7361 prot_Q9Y4K4 [extracellular] → ADP [cytosol] + phosphoprotein [cytosol] | several | - | MAP4K5 | -
(No16) | 5.291e-05 prot_P49759 [extracellular] + pmet_HMR_9577 [cytosol] → ADP [cytosol] + phosphoprotein [cytosol] | several | - | CLK1 | -
(No17) | pmet_HMR_9577 [cytosol] + 2.8058e-05 prot_P24723 [extracellular] → ADP [cytosol] + phosphoprotein [cytosol] | several | - | PRKCH | -
(No18) | pmet_HMR_9577 [cytosol] + 1.7361 prot_Q86Y07 [extracellular] → ADP [cytosol] + phosphoprotein [cytosol] | several | - | VRK2 | -
(No19) | 0.003268 prot_P46734 [extracellular] + pmet_HMR_9577 [cytosol] → ADP [cytosol] + phosphoprotein [cytosol] | several | - | MAP2K3 | -
(No20) | pmet_HMR_9577 [cytosol] + 1.7361 prot_O75962 [extracellular] → ADP [cytosol] + phosphoprotein [cytosol] | several | - | TRIO | -
(No21) | pmet_HMR_9577 [cytosol] + 0.00028345 prot_P45984 [extracellular] → ADP [cytosol] + phosphoprotein [cytosol] | several | - | MAPK9 | -
(No22) | pmet_HMR_9577 [cytosol] + 5.0505e-06 prot_P19525 [extracellular] → ADP [cytosol] + phosphoprotein [cytosol] | several | - | EIF2AK2 | -
(No23) | pmet_HMR_9577 [cytosol] + 0.00099206 prot_O94921 [extracellular] → ADP [cytosol] + phosphoprotein [cytosol] | several | - | CDK14 | -
(No24) | pmet_HMR_9577 [cytosol] + 1.7361 prot_Q9BVS4 [extracellular] → ADP [cytosol] + phosphoprotein [cytosol] | several | - | RIOK2 | -
(No25) | pmet_HMR_9577 [cytosol] + 0.00099206 prot_Q00537 [extracellular] → ADP [cytosol] + phosphoprotein [cytosol] | several | - | CDK17 | -
(No26) | pmet_HMR_9577 [cytosol] + 1.7361 prot_Q9H4A3 [extracellular] → ADP [cytosol] + phosphoprotein [cytosol] | several | - | WNK1 | -
(No27) | pmet_HMR_9577 [cytosol] + 1.7361 prot_Q9H2X6 [extracellular] → ADP [cytosol] + phosphoprotein [cytosol] | several | - | HIPK2 | -
(No28) | pmet_HMR_9577 [cytosol] + 2.8058e-05 prot_Q16513 [extracellular] → ADP [cytosol] + phosphoprotein [cytosol] | several | - | PKN2 | -
(No29) | 0.003268 prot_P45985 [extracellular] + pmet_HMR_9577 [cytosol] → ADP [cytosol] + phosphoprotein [cytosol] | several | - | MAP2K4 | -
(No30) | pmet_HMR_9577 [cytosol] + 1.7361 prot_Q9H2G2 [extracellular] → ADP [cytosol] + phosphoprotein [cytosol] | several | - | SLK | -
(No31) | pmet_HMR_9577 [cytosol] + 2.8058e-05 prot_Q04759 [extracellular] → ADP [cytosol] + phosphoprotein [cytosol] | several | - | PRKCQ | -
(No32) | pmet_HMR_9577 [cytosol] + 0.00099206 prot_Q14004 [extracellular] → ADP [cytosol] + phosphoprotein [cytosol] | several | - | CDK13 | -
(No33) | pmet_HMR_9577 [cytosol] + 2.8058e-05 prot_Q05513 [extracellular] → ADP [cytosol] + phosphoprotein [cytosol] | several | - | PRKCZ | -
(No34) | pmet_HMR_9577 [cytosol] + 1.7361 prot_Q13464 [extracellular] → ADP [cytosol] + phosphoprotein [cytosol] | several | - | ROCK1 | -
(No35) | pmet_HMR_9577 [cytosol] + 0.00028345 prot_Q16659 [extracellular] → ADP [cytosol] + phosphoprotein [cytosol] | several | - | MAPK6 | -
(No36) | pmet_HMR_9577 [cytosol] + 1.7361 prot_P19784 [extracellular] → ADP [cytosol] + phosphoprotein [cytosol] | several | - | CSNK2A2 | -
(No37) | pmet_HMR_9577 [cytosol] + 1.7361 prot_O95819 [extracellular] → ADP [cytosol] + phosphoprotein [cytosol] | several | - | MAP4K4 | -
(No38) | pmet_HMR_9577 [cytosol] + 1.7361 prot_Q15349 [extracellular] → ADP [cytosol] + phosphoprotein [cytosol] | several | - | RPS6KA2 | -
(No39) | pmet_HMR_9577 [cytosol] + 1.4172e-05 prot_P17612 [extracellular] → ADP [cytosol] + phosphoprotein [cytosol] | several | - | PRKACA | -
(No40) | pmet_HMR_9577 [cytosol] + 1.7361 prot_Q9UK32 [extracellular] → ADP [cytosol] + phosphoprotein [cytosol] | several | - | RPS6KA6 | -
(No41) | pmet_HMR_9577 [cytosol] + 1.7361 prot_Q15772 [extracellular] → ADP [cytosol] + phosphoprotein [cytosol] | several | - | SPEG | -
(No42) | pmet_HMR_9577 [cytosol] + 1.7361 prot_Q7KZI7 [extracellular] → ADP [cytosol] + phosphoprotein [cytosol] | several | - | MARK2 | -
(No43) | pmet_HMR_9577 [cytosol] + 1.7361 prot_O94804 [extracellular] → ADP [cytosol] + phosphoprotein [cytosol] | several | - | STK10 | -
(No44) | pmet_HMR_9577 [cytosol] + 0.0010684 prot_O43283 [extracellular] → ADP [cytosol] + phosphoprotein [cytosol] | several | - | MAP3K13 | -
(No45) | pmet_HMR_9577 [cytosol] + 1.7361 prot_O60285 [extracellular] → ADP [cytosol] + phosphoprotein [cytosol] | several | - | NUAK1 | -
(No46) | pmet_HMR_9577 [cytosol] + 1.7361 prot_P27448 [extracellular] → ADP [cytosol] + phosphoprotein [cytosol] | several | - | MARK3 | -
(No47) | 0.003268 prot_O14733 [extracellular] + pmet_HMR_9577 [cytosol] → ADP [cytosol] + phosphoprotein [cytosol] | several | - | MAP2K7 | -
(No48) | pmet_HMR_9577 [cytosol] + 1.7361 prot_O75914 [extracellular] → ADP [cytosol] + phosphoprotein [cytosol] | several | - | PAK3 | -
(No49) | pmet_HMR_9577 [cytosol] + 1.7361 prot_P10398 [extracellular] → ADP [cytosol] + phosphoprotein [cytosol] | several | - | ARAF | -
(No50) | pmet_HMR_9577 [cytosol] + 1.7361 prot_Q9BUB5 [extracellular] → ADP [cytosol] + phosphoprotein [cytosol] | several | - | MKNK1 | -
(No51) | pmet_HMR_9577 [cytosol] + 0.00099206 prot_Q9UQ07 [extracellular] → ADP [cytosol] + phosphoprotein [cytosol] | several | - | MOK | -
(No52) | pmet_HMR_9577 [cytosol] + 1.7361 prot_O94768 [extracellular] → ADP [cytosol] + phosphoprotein [cytosol] | several | - | STK17B | -
(No53) | pmet_HMR_9577 [cytosol] + 1.7361 prot_Q8IYT8 [extracellular] → ADP [cytosol] + phosphoprotein [cytosol] | several | - | ULK2 | -
(No54) | pmet_HMR_9577 [cytosol] + 0.0010684 prot_Q9Y6R4 [extracellular] → ADP [cytosol] + phosphoprotein [cytosol] | several | - | MAP3K4 | -
(No55) | pmet_HMR_9577 [cytosol] + 1.7361 prot_Q6P0Q8 [extracellular] → ADP [cytosol] + phosphoprotein [cytosol] | several | - | MAST2 | -
(No56) | pmet_HMR_9577 [cytosol] + 1.7361 prot_Q9BQI3 [extracellular] → ADP [cytosol] + phosphoprotein [cytosol] | several | - | EIF2AK1 | -
(No57) | pmet_HMR_9577 [cytosol] + 0.00028345 prot_Q9UBE8 [extracellular] → ADP [cytosol] + phosphoprotein [cytosol] | several | - | NLK | -
(No58) | pmet_HMR_9577 [cytosol] + 1.7361 prot_O14965 [extracellular] → ADP [cytosol] + phosphoprotein [cytosol] | several | - | AURKA | -
(No59) | pmet_HMR_9577 [cytosol] + 1.7361 prot_Q8IW41 [extracellular] → ADP [cytosol] + phosphoprotein [cytosol] | several | - | MAPKAPK5 | -
(No60) | pmet_HMR_9577 [cytosol] + 0.0010684 prot_Q9NYL2 [extracellular] → ADP [cytosol] + phosphoprotein [cytosol] | several | - | MAP3K20 | -
(No61) | pmet_HMR_9577 [cytosol] + 0.0010684 prot_Q13233 [extracellular] → ADP [cytosol] + phosphoprotein [cytosol] | several | - | MAP3K1 | -
(No62) | pmet_HMR_9577 [cytosol] + 1.7361 prot_Q96SB4 [extracellular] → ADP [cytosol] + phosphoprotein [cytosol] | several | - | SRPK1 | -
(No63) | pmet_HMR_9577 [cytosol] + 1.7361 prot_O00311 [extracellular] → ADP [cytosol] + phosphoprotein [cytosol] | several | - | CDC7 | -
(No64) | pmet_HMR_9577 [cytosol] + 1.7361 prot_O60307 [extracellular] → ADP [cytosol] + phosphoprotein [cytosol] | several | - | MAST3 | -
(No65) | pmet_HMR_9577 [cytosol] + 1.7361 prot_Q9HBH9 [extracellular] → ADP [cytosol] + phosphoprotein [cytosol] | several | - | MKNK2 | -
(No66) | pmet_HMR_9577 [cytosol] + 0.00028345 prot_P28482 [extracellular] → ADP [cytosol] + phosphoprotein [cytosol] | several | - | MAPK1 | -
(No67) | pmet_HMR_9577 [cytosol] + 0.00099206 prot_Q00532 [extracellular] → ADP [cytosol] + phosphoprotein [cytosol] | several | - | CDKL1 | -
(No68) | pmet_HMR_9577 [cytosol] + 1.7361 prot_Q99986 [extracellular] → ADP [cytosol] + phosphoprotein [cytosol] | several | - | VRK1 | -
(No69) | pmet_HMR_9577 [cytosol] + 1.7361 prot_O75582 [extracellular] → ADP [cytosol] + phosphoprotein [cytosol] | several | - | RPS6KA5 | -
(No70) | pmet_HMR_9577 [cytosol] + 1.7361 prot_Q9HBY8 [extracellular] → ADP [cytosol] + phosphoprotein [cytosol] | several | - | SGK2 | -
(No71) | pmet_HMR_9577 [cytosol] + 1.7361 prot_Q13043 [extracellular] → ADP [cytosol] + phosphoprotein [cytosol] | several | - | STK4 | -
(No72) | pmet_HMR_9577 [cytosol] + 1.7361 prot_P68400 [extracellular] → ADP [cytosol] + phosphoprotein [cytosol] | several | - | CSNK2A1 | -
(No73) | pmet_HMR_9577 [cytosol] + 1.7361 prot_O14730 [extracellular] → ADP [cytosol] + phosphoprotein [cytosol] | several | - | RIOK3 | -
(No74) | pmet_HMR_9577 [cytosol] + 1.7361 prot_Q9P1W9 [extracellular] → ADP [cytosol] + phosphoprotein [cytosol] | several | - | PIM2 | -
(No75) | pmet_HMR_9577 [cytosol] + 0.00099206 prot_Q00536 [extracellular] → ADP [cytosol] + phosphoprotein [cytosol] | several | - | CDK16 | -
(No76) | pmet_HMR_9577 [cytosol] + 1.7361 prot_Q9Y6E0 [extracellular] → ADP [cytosol] + phosphoprotein [cytosol] | several | - | STK24 | -
(No77) | pmet_HMR_9577 [cytosol] + 0.00028345 prot_P27361 [extracellular] → ADP [cytosol] + phosphoprotein [cytosol] | several | - | MAPK3 | -
(No78) | pmet_HMR_9577 [cytosol] + 1.7361 prot_Q96BR1 [extracellular] → ADP [cytosol] + phosphoprotein [cytosol] | several | - | SGK3 | -
(No79) | pmet_HMR_9577 [cytosol] + 5.0505e-06 prot_O43353 [extracellular] → ADP [cytosol] + phosphoprotein [cytosol] | several | - | RIPK2 | -
(No80) | pmet_HMR_9577 [cytosol] + 1.7361 prot_Q13188 [extracellular] → ADP [cytosol] + phosphoprotein [cytosol] | several | - | STK3 | -
(No81) | pmet_HMR_9577 [cytosol] + 1.7361 prot_Q09013 [extracellular] → ADP [cytosol] + phosphoprotein [cytosol] | several | - | DMPK | -
(No82) | pmet_HMR_9577 [cytosol] + 2.1368e-06 prot_Q8IV63 [extracellular] → ADP [cytosol] + phosphoprotein [cytosol] | several | - | VRK3 | -
(No83) | 5.291e-05 prot_Q9Y463 [extracellular] + pmet_HMR_9577 [cytosol] → ADP [cytosol] + phosphoprotein [cytosol] | several | - | DYRK1B | -
(No84) | pmet_HMR_9577 [cytosol] + 1.7361 prot_P31751 [extracellular] → ADP [cytosol] + phosphoprotein [cytosol] | several | - | AKT2 | -
(No85) | pmet_HMR_9577 [cytosol] + 2.8058e-05 prot_Q9BZL6 [extracellular] → ADP [cytosol] + phosphoprotein [cytosol] | several | - | PRKD2 | -
(No86) | pmet_HMR_9577 [cytosol] + 1.7361 prot_Q9Y2H9 [extracellular] → ADP [cytosol] + phosphoprotein [cytosol] | several | - | MAST1 | -
(No87) | pmet_HMR_9577 [cytosol] + 0.00099206 prot_Q00534 [extracellular] → ADP [cytosol] + phosphoprotein [cytosol] | several | - | CDK6 | -
(No88) | pmet_HMR_9577 [cytosol] + 2.1368e-06 prot_Q9UGJ0 [extracellular] → ADP [cytosol] + phosphoprotein [cytosol] | several | - | PRKAG2 | -
(No89) | pmet_HMR_9577 [cytosol] + 1.7361 prot_P53667 [extracellular] → ADP [cytosol] + phosphoprotein [cytosol] | several | - | LIMK1 | -
(No90) | 5.291e-05 prot_Q15569 [extracellular] + pmet_HMR_9577 [cytosol] → ADP [cytosol] + phosphoprotein [cytosol] | several | - | TESK1 | -
(No91) | pmet_HMR_9577 [cytosol] + 0.00028345 prot_P45983 [extracellular] → ADP [cytosol] + phosphoprotein [cytosol] | several | - | MAPK8 | -
(No92) | pmet_HMR_9577 [cytosol] + 2.8058e-05 prot_P36894 [extracellular] → ADP [cytosol] + phosphoprotein [cytosol] | several | - | BMPR1A | -
(No93) | pmet_HMR_9577 [cytosol] + 0.0010684 prot_P41279 [extracellular] → ADP [cytosol] + phosphoprotein [cytosol] | several | - | MAP3K8 | -
(No94) | pmet_HMR_9577 [cytosol] + 1.7361 prot_P23443 [extracellular] → ADP [cytosol] + phosphoprotein [cytosol] | several | - | RPS6KB1 | -
(No95) | pmet_HMR_9577 [cytosol] + 2.1368e-06 prot_P10644 [extracellular] → ADP [cytosol] + phosphoprotein [cytosol] | several | - | PRKAR1A | -
(No96) | pmet_HMR_9577 [cytosol] + 0.00028345 prot_P53779 [extracellular] → ADP [cytosol] + phosphoprotein [cytosol] | several | - | MAPK10 | -

Subsystem: Isolated